Biosynthesis of amino acids - Tyto alba (Barn owl)
KEGG pathway tala01230
Organism: Tyto alba (Barn owl) (Eukaryotes > Animals > Birds > Strigiformes)
Projected from a reference pathway through KEGG orthologs, so not all of it need apply to this organism.
Class: Pathway map

Glycolysis, core module involving three-carbon compounds (module M00002, complete in this genome):
1. Glycerone phosphate <=> D-Glyceraldehyde 3-phosphate. D-Glyceraldehyde 3-phosphate <=> Glycerone phosphate (R01015, EC 5.3.1.1). Catalysed by triosephosphate isomerase (TIM): TPI1 (104361988).
2. D-Glyceraldehyde 3-phosphate <=> 3-Phospho-D-glyceroyl phosphate. D-Glyceraldehyde 3-phosphate + Orthophosphate + NAD+ <=> 3-Phospho-D-glyceroyl phosphate + NADH + H+ (R01061, EC 1.2.1.12). Catalysed by glyceraldehyde 3-phosphate dehydrogenase (phosphorylating): GAPDH (104358802).
3. 3-Phospho-D-glyceroyl phosphate <=> 3-Phospho-D-glycerate. ATP + 3-Phospho-D-glycerate <=> ADP + 3-Phospho-D-glyceroyl phosphate (R01512, EC 2.7.2.3). Catalysed by phosphoglycerate kinase: PGK1 (104363623).
4. 3-Phospho-D-glycerate <=> 2-Phospho-D-glycerate. 2-Phospho-D-glycerate <=> 3-Phospho-D-glycerate (R01518, EC 5.4.2.11). Catalysed by 2,3-bisphosphoglycerate-dependent phosphoglycerate mutase: PGAM1 (104358123).
5. 2-Phospho-D-glycerate <=> Phosphoenolpyruvate. 2-Phospho-D-glycerate <=> Phosphoenolpyruvate + H2O (R00658, EC 4.2.1.11). Catalysed by enolase 1/2/3: ENO1 (104359081), ENO2 (104366982); enolase 4: ENO4 (104367368).
6. Phosphoenolpyruvate => Pyruvate. ATP + Pyruvate <=> ADP + Phosphoenolpyruvate (R00200, EC 2.7.1.40). Catalysed by pyruvate kinase: PKM (104357317).

Urea cycle (module M00029, complete in this genome):
1. Ammonia => Carbamoyl phosphate. 2 ATP + Ammonia + CO2 + H2O <=> 2 ADP + Orthophosphate + Carbamoyl phosphate (R00149, EC 6.3.4.16). Catalysed by carbamoyl-phosphate synthase (ammonia): CPS1 (104368683).
2. Carbamoyl phosphate + L-Ornithine => L-Citrulline. Carbamoyl phosphate + L-Ornithine <=> Orthophosphate + L-Citrulline (R01398, EC 2.1.3.3). Catalysed by ornithine carbamoyltransferase: OTC (104365431).
3. L-Citrulline + L-Aspartate => N-(L-Arginino)succinate. ATP + L-Citrulline + L-Aspartate <=> AMP + Diphosphate + N-(L-Arginino)succinate (R01954, EC 6.3.4.5). Catalysed by argininosuccinate synthase: ASS1 (116965987).
4. N-(L-Arginino)succinate => L-Arginine + Fumarate. N-(L-Arginino)succinate <=> Fumarate + L-Arginine (R01086, EC 4.3.2.1). Catalysed by argininosuccinate lyase: 116964270, 116964386.
5. L-Arginine => L-Ornithine + Urea. L-Arginine + H2O <=> L-Ornithine + Urea (R00551, EC 3.5.3.1). Catalysed by arginase: ARG2 (104362912).

Pentose phosphate pathway, non-oxidative phase, fructose-6P => ribose-5P (module M00007, complete in this genome):
1. D-Fructose 6-phosphate + D-Glyceraldehyde 3-phosphate <=> D-Erythrose 4-phosphate + D-Xylulose 5-phosphate (R01067, EC 2.2.1.1). Catalysed by transketolase: TKT (104368592).
2. D-Erythrose 4-phosphate + D-Fructose 6-phosphate <=> Sedoheptulose 7-phosphate + D-Glyceraldehyde 3-phosphate. Sedoheptulose 7-phosphate + D-Glyceraldehyde 3-phosphate <=> D-Erythrose 4-phosphate + D-Fructose 6-phosphate (R08575, EC 2.2.1.2). Catalysed by transaldolase: TALDO1 (104366238).
3. Sedoheptulose 7-phosphate + D-Glyceraldehyde 3-phosphate <=> D-Ribose 5-phosphate + D-Xylulose 5-phosphate (R01641, EC 2.2.1.1). Catalysed by transketolase: TKT.
4. D-Xylulose 5-phosphate <=> D-Ribulose 5-phosphate. D-Ribulose 5-phosphate <=> D-Xylulose 5-phosphate (R01529, EC 5.1.3.1). Catalysed by ribulose-phosphate 3-epimerase: RPE (104362015).
5. D-Ribulose 5-phosphate <=> D-Ribose 5-phosphate. D-Ribose 5-phosphate <=> D-Ribulose 5-phosphate (R01056, EC 5.3.1.6). Catalysed by ribose 5-phosphate isomerase A: RPIA (104361719).

Citrate cycle, first carbon oxidation, oxaloacetate => 2-oxoglutarate (module M00010, complete in this genome):
1. Oxaloacetate + Acetyl-CoA => Citrate. Citrate + CoA <=> Acetyl-CoA + H2O + Oxaloacetate (R00351, EC 2.3.3.1). Catalysed by citrate synthase: CS (116963077).
2. Citrate => Isocitrate. Citrate <=> cis-Aconitate + H2O (R01325, EC 4.2.1.3). Catalysed by aconitate hydratase: ACO2 (104363122), ACO1 (104363444). Then: Isocitrate <=> cis-Aconitate + H2O (R01900, EC 4.2.1.3). Catalysed by aconitate hydratase: ACO2, ACO1. Alternatively: Citrate <=> Isocitrate (R01324, EC 4.2.1.3). Catalysed by aconitate hydratase: ACO2, ACO1.
3. Isocitrate => 2-Oxoglutarate. Isocitrate + NADP+ <=> Oxalosuccinate + NADPH + H+ (R01899, EC 1.1.1.42). Catalysed by isocitrate dehydrogenase: IDH1 (104359479), IDH2 (116959216). Then: Oxalosuccinate <=> 2-Oxoglutarate + CO2 (R00268, EC 1.1.1.42). Catalysed by isocitrate dehydrogenase: IDH1, IDH2. Alternatively: Isocitrate + NADP+ <=> 2-Oxoglutarate + CO2 + NADPH + H+ (R00267, EC 1.1.1.42). Catalysed by isocitrate dehydrogenase: IDH1, IDH2. Alternatively: Isocitrate + NAD+ <=> 2-Oxoglutarate + CO2 + NADH + H+ (R00709, EC 1.1.1.41). Catalysed by isocitrate dehydrogenase (NAD+): IDH3A (104361010).

Serine biosynthesis, glycerate-3P => serine (module M00020, complete in this genome):
1. 3-Phospho-D-glycerate <=> 3-Phosphonooxypyruvate. 3-Phospho-D-glycerate + NAD+ <=> 3-Phosphonooxypyruvate + NADH + H+ (R01513, EC 1.1.1.95). Catalysed by D-3-phosphoglycerate dehydrogenase / 2-oxoglutarate reductase: PHGDH (116963111).
2. 3-Phosphonooxypyruvate <=> O-Phospho-L-serine. O-Phospho-L-serine + 2-Oxoglutarate <=> 3-Phosphonooxypyruvate + L-Glutamate (R04173, EC 2.6.1.52). Catalysed by phosphoserine aminotransferase: PSAT1 (104361235).
3. O-Phospho-L-serine => L-Serine. O-Phospho-L-serine + H2O <=> L-Serine + Orthophosphate (R00582, EC 3.1.3.3). Catalysed by phosphoserine phosphatase: PSPH (104365309).

Proline biosynthesis, glutamate => proline (module M00015, complete in this genome):
1. L-Glutamate => L-Glutamyl 5-phosphate. ATP + L-Glutamate <=> ADP + L-Glutamyl 5-phosphate (R00239, EC 2.7.2.11). Catalysed by delta-1-pyrroline-5-carboxylate synthetase: ALDH18A1 (104355993).
2. L-Glutamyl 5-phosphate => L-Glutamate 5-semialdehyde. L-Glutamate 5-semialdehyde + Orthophosphate + NADP+ <=> L-Glutamyl 5-phosphate + NADPH + H+ (R03313, EC 1.2.1.41). Catalysed by delta-1-pyrroline-5-carboxylate synthetase: ALDH18A1.
3. L-Glutamate 5-semialdehyde => (S)-1-Pyrroline-5-carboxylate. L-Glutamate 5-semialdehyde <=> (S)-1-Pyrroline-5-carboxylate + H2O (R03314). Non-enzymatic.
4. (S)-1-Pyrroline-5-carboxylate => L-Proline. L-Proline + NADP+ <=> (S)-1-Pyrroline-5-carboxylate + NADPH + H+ (R01251, EC 1.5.1.2). Catalysed by pyrroline-5-carboxylate reductase: PYCR1 (104357375), 116964678, PYCR3 (122152640).

Cysteine biosynthesis, homocysteine + serine => cysteine (module M00338, complete in this genome):
1. L-Serine + L-Homocysteine => L-Cystathionine. L-Serine + L-Homocysteine <=> L-Cystathionine + H2O (R01290, EC 4.2.1.22). Catalysed by cystathionine beta-synthase: 104364286, 104364287.
2. L-Cystathionine => L-Cysteine. L-Cystathionine + H2O <=> L-Cysteine + Ammonia + 2-Oxobutanoate (R01001, EC 4.4.1.1). Catalysed by cystathionine gamma-lyase: CTH (104364183).

Further reactions:
3-Methyl-2-oxobutanoic acid <=> L-Valine. L-Valine + 2-Oxoglutarate <=> 3-Methyl-2-oxobutanoic acid + L-Glutamate (R01214, EC 2.6.1.42). Catalysed by branched-chain amino acid aminotransferase: BCAT1 (104364735).
(S)-3-Methyl-2-oxopentanoic acid <=> L-Isoleucine. L-Isoleucine + 2-Oxoglutarate <=> (S)-3-Methyl-2-oxopentanoic acid + L-Glutamate (R02199, EC 2.6.1.42). Catalysed by branched-chain amino acid aminotransferase: BCAT1.
L-Homocysteine => L-Methionine. 5-Methyltetrahydrofolate + L-Homocysteine <=> Tetrahydrofolate + L-Methionine (R00946, EC 2.1.1.13). Catalysed by 5-methyltetrahydrofolate--homocysteine methyltransferase: MTR (104355782).
L-Threonine => 2-Oxobutanoate. L-Threonine <=> 2-Oxobutanoate + Ammonia (R00996, EC 4.3.1.19). Catalysed by threonine dehydratase: 104365169; L-serine/L-threonine ammonia-lyase: SDSL (116959310).
L-Methionine => S-Adenosyl-L-methionine. Orthophosphate + Diphosphate + S-Adenosyl-L-methionine <=> ATP + L-Methionine + H2O (R00177, EC 2.5.1.6). Catalysed by S-adenosylmethionine synthetase: MAT1A (104365786), MAT2B (104368872), MAT2A (116963809).
N-Acetylornithine => L-Ornithine. N-Acetylornithine + H2O <=> Acetate + L-Ornithine (R00669, EC 3.5.1.14). Catalysed by aminoacylase: 104361246.
D-Fructose 6-phosphate <=> D-Fructose 1,6-bisphosphate. ATP + D-Fructose 6-phosphate <=> ADP + D-Fructose 1,6-bisphosphate (R00756, EC 2.7.1.11). Catalysed by 6-phosphofructokinase 1: PFKP (104358699), PFKM (116960067), PFKL (116961479).
D-Fructose 1,6-bisphosphate <=> D-Glyceraldehyde 3-phosphate. D-Fructose 1,6-bisphosphate <=> Glycerone phosphate + D-Glyceraldehyde 3-phosphate (R01068, EC 4.1.2.13). Catalysed by fructose-bisphosphate aldolase, class I: ALDOB (104367288), ALDOC (116964514).
Phenylpyruvate => L-Phenylalanine. L-Phenylalanine + 2-Oxoglutarate <=> Phenylpyruvate + L-Glutamate (R00694, EC 2.6.1.1). Catalysed by aspartate aminotransferase, cytoplasmic: GOT1 (104365539); aspartate aminotransferase, mitochondrial: GOT2 (104362902).
3-(4-Hydroxyphenyl)pyruvate => L-Tyrosine. L-Tyrosine + 2-Oxoglutarate <=> 3-(4-Hydroxyphenyl)pyruvate + L-Glutamate (R00734, EC 2.6.1.1). Catalysed by aspartate aminotransferase, cytoplasmic: GOT1; aspartate aminotransferase, mitochondrial: GOT2.
D-Ribose 5-phosphate => 5-Phospho-alpha-D-ribose 1-diphosphate. ATP + D-Ribose 5-phosphate <=> AMP + 5-Phospho-alpha-D-ribose 1-diphosphate (R01049, EC 2.7.6.1). Catalysed by ribose-phosphate pyrophosphokinase: PRPS2 (104363256), PRPS1 (104368853).
L-Aspartate <=> Oxaloacetate. L-Aspartate + 2-Oxoglutarate <=> Oxaloacetate + L-Glutamate (R00355, EC 2.6.1.1). Catalysed by aspartate aminotransferase, cytoplasmic: GOT1; aspartate aminotransferase, mitochondrial: GOT2.
L-Aspartate => L-Asparagine. ATP + L-Aspartate + L-Glutamine + H2O <=> AMP + Diphosphate + L-Asparagine + L-Glutamate (R00578, EC 6.3.5.4). Catalysed by asparagine synthase (glutamine-hydrolysing): ASNS (104362325).
L-Glutamate => L-Glutamine. ATP + L-Glutamate + Ammonia <=> ADP + Orthophosphate + L-Glutamine (R00253, EC 6.3.1.2). Catalysed by glutamine synthetase: GLUL (104362547), 116963438.
L-Threonine <=> Glycine. L-Threonine <=> Glycine + Acetaldehyde (R00751, EC 4.1.2.48). Catalysed by threonine aldolase: 116961721.
Glycine <=> L-Serine. 5,10-Methylenetetrahydrofolate + Glycine + H2O <=> Tetrahydrofolate + L-Serine (R00945, EC 2.1.2.1). Catalysed by glycine hydroxymethyltransferase: SHMT1 (104365917), SHMT2 (116962812).
L-Serine => Pyruvate. L-Serine <=> Pyruvate + Ammonia (R00220, EC 4.3.1.17, 4.3.1.19). Catalysed by threonine dehydratase: 104365169; L-serine/L-threonine ammonia-lyase: SDSL.
2-Oxoglutarate <=> L-Glutamate. L-Alanine + 2-Oxoglutarate <=> Pyruvate + L-Glutamate (R00258, EC 2.6.1.2). Catalysed by alanine transaminase: GPT2 (104356054).
(S)-1-Pyrroline-5-carboxylate => L-Proline. L-Proline + NAD+ <=> (S)-1-Pyrroline-5-carboxylate + NADH + H+ (R01248, EC 1.5.1.2). Catalysed by pyrroline-5-carboxylate reductase: PYCR1, 116964678, PYCR3.
L-Phenylalanine => L-Tyrosine. Tetrahydrobiopterin + L-Phenylalanine + Oxygen <=> Dihydrobiopterin + L-Tyrosine + H2O (R01795, EC 1.14.16.1). Catalysed by phenylalanine-4-hydroxylase: 104367747.
L-Leucine <=> 4-Methyl-2-oxopentanoate. L-Leucine + 2-Oxoglutarate <=> 4-Methyl-2-oxopentanoate + L-Glutamate (R01090, EC 2.6.1.42). Catalysed by branched-chain amino acid aminotransferase: BCAT1.

Modules complete in this genome:
Serine biosynthesis, glycerate-3P => serine (M00020)
Urea cycle (M00029)
Cysteine biosynthesis, homocysteine + serine => cysteine (M00338)
Citrate cycle, first carbon oxidation, oxaloacetate => 2-oxoglutarate (M00010)
Glycolysis, core module involving three-carbon compounds (M00002)
PRPP biosynthesis, ribose-5P => PRPP (M00005)
Pentose phosphate pathway, non-oxidative phase, fructose-6P => ribose-5P (M00007)
Proline biosynthesis, glutamate => proline (M00015)
Arginine biosynthesis, ornithine => arginine (M00844)
